Cardiolipin Biosynthesis CL(11:0/13:0/i-15:0/23:0) (SMP0183822)

Organism: Homo sapiens
Category: Metabolite Pathway / Metabolic

Summary
Cardiolipin (CL) is an important component of the inner mitochondrial membrane where it constitutes about 20% of the total lipid composition. It is essential for the optimal function of numerous enzymes that are involved in mitochondrial energy metabolism (Wikipedia). Cardiolipin biosynthesis occurs mainly in the mitochondria, but there also exists an alternative synthesis route for CDP-diacylglycerol that takes place in the endoplasmic reticulum. This second route may supplement this pathway. All membrane-localized enzymes are coloured dark green in the image. First, dihydroxyacetone phosphate (or glycerone phosphate) from glycolysis is used by the cytosolic enzyme glycerol-3-phosphate dehydrogenase [NAD(+)] to synthesize sn-glycerol 3-phosphate. Second, the mitochondrial outer membrane enzyme glycerol-3-phosphate acyltransferase esterifies an acyl-group to the sn-1 position of sn-glycerol 3-phosphate to form 1-acyl-sn-glycerol 3-phosphate (lysophosphatidic acid or LPA). Third, the enzyme 1-acyl-sn-glycerol-3-phosphate acyltransferase converts LPA into phosphatidic acid (PA or 1,2-diacyl-sn-glycerol 3-phosphate) by esterifying an acyl-group to the sn-2 position of the glycerol backbone. PA is then transferred to the inner mitochondrial membrane to continue cardiolipin synthesis. Fourth, magnesium-dependent phosphatidate cytidylyltransferase catalyzes the conversion of PA into CDP-diacylglycerol. Fifth, CDP-diacylglycerol--glycerol-3-phosphate 3-phosphatidyltransferase synthesizes phosphatidylglycerophosphate (PGP). Sixth, phosphatidylglycerophosphatase and protein-tyrosine phosphatase dephosphorylates PGP to form phosphatidylglycerol (PG). Last, cardiolipin synthase catalyzes the synthesis of cardiolipin by transferring a phosphatidyl group from a second CDP-diacylglycerol to PG. It requires a divalent metal cation cofactor.

Reactions among these elements
1. Dihydroxyacetone phosphate + NADH => Glycerol 3-phosphate + NAD; catalyst: Glycerol-3-phosphate dehydrogenase [NAD(+)], cytoplasmic (GPD1)

Proteins
Glycerol-3-phosphate dehydrogenase [NAD(+)], cytoplasmic (GPD1, P21695); 1-Acyl-sn-glycerol-3-phosphate acyltransferase epsilon (AGPAT5, Q9NUQ2); Phosphatidate cytidylyltransferase 2 (CDS2, O95674); CDP-diacylglycerol--glycerol-3-phosphate 3-phosphatidyltransferase, mitochondrial (PGS1, Q32NB8); Phosphatidylglycerophosphatase and protein-tyrosine phosphatase 1 (PTPMT1, Q8WUK0); Cardiolipin synthase (CRLS1, Q9UJA2); Glycerol-3-phosphate acyltransferase

Genes in the diagram
GPAM

Metabolites
Coenzyme A; Cytidine monophosphate; Cytidine triphosphate; Dihydroxyacetone phosphate; Glycerol 3-phosphate; Hydrogen Ion; NAD; NADH; PG(16:0/16:0); Phosphate; Pyrophosphate; Tridecanoyl-CoA; Undecanoyl-CoA; Water

References
PMID 16678169, PMID 21173190, PMID 22409430, PMID 18238778, PMID 16460752, PMID 24549054, PMID 7772607, PMID 14702039, PMID 17974005